One subsystem of Rhodopirellula_europaea_6C_1 (AuReMe/HoloInteract), a genome-scale metabolic model of Rhodopirellula europaea 6C: 12 reactions and 18 genes.
The model file names no subsystems; reactions are grouped by the subsystem or pathway that their identifiers have in BiGG, VMH, KEGG or MetaCyc, so a group may be only a fragment of its pathway.

1. Acyl-[acyl-carrier-protein]:malonyl-[acyl-carrier-protein]
   an acetyl-[acp] + a malonyl-[acp] + H+ → a soluble [acyl-carrier protein] + an acetoacetyl-[acp] + CO2  (cytosol)
   Genes: (BSI__Clin_U_DA1__k141_133205_171) or (BSI__Clin_U_DA1__k141_129098_107) or (BSI__Clin_U_DA1__k141_56524_42) or (BSI__Clin_U_DA1__k141_44837_164)

2. acetoacetyl-[acyl-carrier protein] reductase
   an acetoacetyl-[acp] + NADPH + H+ → a (3R)-3-hydroxybutanoyl-[acp] + NADP+  (cytosol)
   Genes: (BSI__Clin_U_DA1__k141_77131_22) or (BSI__Clin_U_DA1__k141_129098_52) or (BSI__Clin_U_DA1__k141_166343_69) or (BSI__Clin_U_DA1__k141_102776_198) or (BSI__Clin_U_DA1__k141_56524_40) or (BSI__Clin_U_DA1__k141_117963_25)

3. (3R)-3-hydroxybutanoyl-[acyl-carrier-protein] hydratase
   a (3R)-3-hydroxybutanoyl-[acp] → H2O + a (2E)-but-2-enoyl-[acp]  (cytosol)
   Genes: (BSI__Clin_U_DA1__k141_44837_163) or (BSI__Clin_U_DA1__k141_102776_153) or (BSI__Clin_U_DA1__k141_71213_67) or (BSI__Clin_U_DA1__k141_77131_10) or (BSI__Clin_U_DA1__k141_44837_161)

4. crotonyl-[acyl-carrier protein] reductase (NADP)
   a (2E)-but-2-enoyl-[acp] + NADPH + H+ → a butanoyl-[acp] + NADP+  (cytosol)
   Genes: (BSI__Clin_U_DA1__k141_102776_152) or (BSI__Clin_U_DA1__k141_129098_249) or (BSI__Clin_U_DA1__k141_71213_74)

5. 3-oxo-hexanoyl-[acyl-carrier protein] synthase
   a butanoyl-[acp] + a malonyl-[acp] + H+ → a 3-oxohexanoyl-[acp] + CO2 + a soluble [acyl-carrier protein]  (cytosol)
   Genes: (BSI__Clin_U_DA1__k141_133205_171) or (BSI__Clin_U_DA1__k141_129098_107) or (BSI__Clin_U_DA1__k141_56524_42) or (BSI__Clin_U_DA1__k141_44837_164)

6. 3-hydroxyhexanoyl-[acyl-carrier protein] reductase
   a 3-oxohexanoyl-[acp] + NADPH + H+ → a (3R)-3-hydroxyhexanoyl-[acp] + NADP+  (cytosol)
   Genes: (BSI__Clin_U_DA1__k141_77131_22) or (BSI__Clin_U_DA1__k141_129098_52) or (BSI__Clin_U_DA1__k141_166343_69) or (BSI__Clin_U_DA1__k141_102776_198) or (BSI__Clin_U_DA1__k141_56524_40) or (BSI__Clin_U_DA1__k141_117963_25)

7. (3R)-3-Hydroxybutanoyl-[acyl-carrier-protein] hydro-lyase
   a (3R)-3-hydroxyhexanoyl-[acp] → a (2E)-hex-2-enoyl-[acp] + H2O  (cytosol)
   Genes: (BSI__Clin_U_DA1__k141_44837_163) or (BSI__Clin_U_DA1__k141_102776_153) or (BSI__Clin_U_DA1__k141_71213_67) or (BSI__Clin_U_DA1__k141_77131_10) or (BSI__Clin_U_DA1__k141_44837_161)

8. trans hex-2-enoyl-[acp] reductase
   a (2E)-hex-2-enoyl-[acp] + NADPH + H+ → a hexanoyl-[acp] + NADP+  (cytosol)
   Genes: (BSI__Clin_U_DA1__k141_102776_152) or (BSI__Clin_U_DA1__k141_129098_249) or (BSI__Clin_U_DA1__k141_71213_74)

9. 3-oxo-octanoyl-[acyl-carrier protein] synthase
   a hexanoyl-[acp] + a malonyl-[acp] + H+ → a 3-oxooctanoyl-[acp] + CO2 + a soluble [acyl-carrier protein]  (cytosol)
   Genes: (BSI__Clin_U_DA1__k141_133205_171) or (BSI__Clin_U_DA1__k141_129098_107) or (BSI__Clin_U_DA1__k141_56524_42) or (BSI__Clin_U_DA1__k141_44837_164)

10. 3-oxo-octanoyl-[acyl-carrier protein] reductase
   a 3-oxooctanoyl-[acp] + NADPH + H+ → a (3R)-3-hydroxyoctanoyl-[acp] + NADP+  (cytosol)
   Genes: (BSI__Clin_U_DA1__k141_77131_22) or (BSI__Clin_U_DA1__k141_129098_52) or (BSI__Clin_U_DA1__k141_166343_69) or (BSI__Clin_U_DA1__k141_102776_198) or (BSI__Clin_U_DA1__k141_56524_40) or (BSI__Clin_U_DA1__k141_117963_25)

11. (3R)-3-hydroxyoctanoyl-[acyl-carrier protein] hydro-lyase (oct-2-enoyl-[acyl-carrier protein]-forming)
   a (3R)-3-hydroxyoctanoyl-[acp] → a (2E)-oct-2-enoyl-[acp] + H2O  (cytosol)
   Genes: (BSI__Clin_U_DA1__k141_44837_163) or (BSI__Clin_U_DA1__k141_102776_153) or (BSI__Clin_U_DA1__k141_71213_67) or (BSI__Clin_U_DA1__k141_77131_10) or (BSI__Clin_U_DA1__k141_44837_161)

12. trans oct-2-enoyl-[acyl-carrier protein] reductase
   a (2E)-oct-2-enoyl-[acp] + NADPH + H+ → an octanoyl-[acp] + NADP+  (cytosol)
   Genes: (BSI__Clin_U_DA1__k141_102776_152) or (BSI__Clin_U_DA1__k141_129098_249) or (BSI__Clin_U_DA1__k141_71213_74)

Subsystem: octanoyl-[acyl-carrier protein] biosynthesis (mitochondria, yeast)